A KEGG organism pathway
Organism: Diaphorobacter sp. JS3050 (Prokaryotes > Bacteria > Betaproteobacteria > Diaphorobacter)
The steps and any description are KEGG's general ones. This genome's genes are matched to them by orthology.
Only part of this genome's gene assignments is listed here.

Reactions
Succinate + Quinone => Fumarate + Hydroquinone. Quinone + Succinate <=> Hydroquinone + Fumarate (R02164, EC 1.3.5.1). Catalysed by succinate dehydrogenase cytochrome b subunit: sdhC (HND92_12475); succinate dehydrogenase membrane anchor subunit: sdhD (HND92_12480).
Ubiquinone + NADH + H+ => Ubiquinol + NAD+. Ubiquinone + NADH + H+ + 4 H+ <=> Ubiquinol + NAD+ + 4 H+ (R11945, EC 7.1.1.2). Catalysed by NADH-quinone oxidoreductase subunit E: nuoE (HND92_05700); NADH-quinone oxidoreductase subunit F: nuoF (HND92_05705); NADH-quinone oxidoreductase subunit H: nuoH (HND92_05715); NADH-quinone oxidoreductase subunit I: nuoI (HND92_05720); NADH-quinone oxidoreductase subunit K: nuoK (HND92_05730); NADH-quinone oxidoreductase subunit L: nuoL (HND92_05735); NADH-quinone oxidoreductase subunit M: HND92_05740; NADH-quinone oxidoreductase subunit N: nuoN (HND92_05745).

Other genes on the map
ccoN (HND92_06270): cytochrome c oxidase cbb3-type subunit I [K00404; EC 7.1.1.9]
ccoO (HND92_06275): cytochrome c oxidase cbb3-type subunit II [K00405]
ccoP (HND92_06285): cytochrome c oxidase cbb3-type subunit III [K00406]
petA (HND92_05110): ubiquinol-cytochrome c reductase iron-sulfur subunit [K00411; EC 7.1.1.8]
petA (HND92_09995): ubiquinol-cytochrome c reductase iron-sulfur subunit [K00411; EC 7.1.1.8]
ppk1 (HND92_08205): polyphosphate kinase [K00937; EC 2.7.4.1]
ppa (HND92_11210): inorganic pyrophosphatase [K01507; EC 3.6.1.1]
atpB (HND92_01535): F-type H+-transporting ATPase subunit a [K02108]
atpE (HND92_01540): F-type H+-transporting ATPase subunit c [K02110]
atpD (HND92_01565): F-type H+/Na+-transporting ATPase subunit beta [K02112; EC 7.1.2.2, 7.2.2.1]
atpG (HND92_01560): F-type H+-transporting ATPase subunit gamma [K02115]
HND92_15785: protoheme IX farnesyltransferase [K02257; EC 2.5.1.141]
HND92_15820: cytochrome c oxidase assembly protein [K02258]
ctaD (HND92_15825): cytochrome c oxidase subunit I [K02274; EC 7.1.1.9]
coxB (HND92_15830): cytochrome c oxidase subunit II [K02275; EC 7.1.1.9]
HND92_15810: cytochrome c oxidase subunit 3 [K02276; EC 7.1.1.9]
cyoA (HND92_12385): cytochrome o ubiquinol oxidase subunit II [K02297; EC 7.1.1.3]
cyoB (HND92_12390): cytochrome o ubiquinol oxidase subunit I [K02298; EC 7.1.1.3]
cyoC (HND92_12395): cytochrome o ubiquinol oxidase subunit III [K02299]
cyoD (HND92_12400): cytochrome o ubiquinol oxidase subunit IV [K02300]
ppk2 (HND92_13190): polyphosphate kinase [K22468; EC 2.7.4.34]

Name of this pathway: Oxidative phosphorylation - Diaphorobacter sp. JS3050
KEGG pathway dij00190
Class: Metabolism > Energy metabolism

Modules complete in this genome
Cytochrome c oxidase, cbb3-type (M00156)
NADH:quinone oxidoreductase, prokaryotes (M00144)
Succinate dehydrogenase, prokaryotes (M00149)
Cytochrome bc1 complex respiratory unit (M00151)
Cytochrome c oxidase, prokaryotes (M00155)
Cytochrome o ubiquinol oxidase (M00417)
F-type ATPase, prokaryotes and chloroplasts (M00157)
